One subsystem of SRR9221937.asm1 (Gibbons-Lab/2021_microbiome_course_data), a genome-scale metabolic model of an organism or community that the file does not name: 15 reactions and 19 genes.
The model file names no subsystems; reactions are grouped by the subsystem or pathway that their identifiers have in BiGG, VMH, KEGG or MetaCyc, so a group may be only a fragment of its pathway.

1. 3-sulfino-alanine transaminase (irreversible), EC 2.6.1.1
   3-Sulfino-L-alanine + 2-Oxoglutarate + H+ ⇌ 3-Sulfinopyruvate + L-Glutamate  (cytosol)
   Genes: k141_255_26 or k141_273_57

2. Adenylyl-sulfate kinase, EC 2.7.1.25
   Adenosine 5'-phosphosulfate + ATP → ADP + H+ + 3'-Phosphoadenylyl sulfate  (cytosol)
   Genes: k141_168_2

3. Phosphoadenylyl-sulfate reductase (thioredoxin), EC 1.8.4.8
   3'-Phosphoadenylyl sulfate + Reduced thioredoxin → 2 H+ + Adenosine 3',5'-bisphosphate + Sulfite + Oxidized thioredoxin  (cytosol)
   Genes: k141_271_57 or k141_273_8 or k141_54_29 or k141_93_35

4. Sulfite reductase (NADPH2), EC 1.8.1.2
   5 H+ + 3 NADPH + Sulfite → 3 H2O + Hydrogen sulfide + 3 NADP+  (cytosol)
   Genes: k141_36_23

5. Cysteine synthase, EC 2.5.1.47, 2.5.1.65
   O-Acetyl-L-serine + Hydrogen sulfide → Acetate + L-Cysteine + H+  (cytosol)
   Genes: k141_185_42 or k141_185_50 or k141_38_6

6. Cysteine Desulfhydrase, EC 4.4.1.1, 4.4.1.28, 4.4.1.8
   L-Cysteine + H2O → Hydrogen sulfide + Ammonium + Pyruvate  (cytosol)
   Genes: k141_185_42 or k141_208_14 or k141_63_28 or k141_92_6

7. Cysteine synthase, EC 2.5.1.47, 2.5.1.65
   O-Acetyl-L-serine + Hydrogen sulfide → Acetate + L-Cysteine + H+  (cytosol)
   Genes: k141_38_6

8. Cysteine desulfurase
   L-Cysteine ⇌ L-Alanine + Sulfur  (cytosol)
   Genes: k141_38_11

9. Cysteine transaminase, EC 2.6.1.1, 2.6.1.3
   2-Oxoglutarate + L-Cysteine → L-Glutamate + Mercaptopyruvate  (cytosol)
   Genes: k141_255_26 or k141_273_57

10. Alanyl aminopeptidase (cys-gly), EC 3.4.11.1, 3.4.11.2, 3.4.11.23, 3.4.13.-, 3.4.13.18
   Cys Gly + H2O → L-Cysteine + Glycine  (cytosol)
   Genes: k141_101_28 or k141_266_31 or k141_38_11 or k141_55_9

11. ASPA2
   3-Sulfino-L-alanine + 2-Oxoglutarate + H+ → 3-Sulfinopyruvate + L-Glutamate  (cytosol)
   Genes: k141_273_57

12. Serine O-acetyltransferase, EC 2.3.1.30
   Acetyl-CoA + L-Serine ⇌ O-Acetyl-L-serine + CoA  (cytosol)
   Genes: k141_46_29

13. Cysteine synthase  Thiosulfate, EC 2.5.1.47, 2.5.1.49, 4.2.99.8
   O-Acetyl-L-serine + Reduced thioredoxin + Thiosulfate → Acetate + L-Cysteine + H+ + Sulfite + Oxidized thioredoxin  (cytosol)
   Genes: k141_185_42 or k141_38_6

14. O-acetyl-L-serine sulfhydrylase, EC 2.5.1.47
   O-Acetyl-L-serine + Thiosulfate → Acetate + S-Sulfo-L-cysteine  (cytosol)
   Genes: k141_208_14 or k141_38_6

15. S-sulfo-L-cysteine sulfite lyase
   2 Reduced glutathione + S-Sulfo-L-cysteine → L-Cysteine + Oxidized glutathione + H+ + Sulfite  (cytosol)

Genes: k141_255_26, k141_273_57, k141_168_2, k141_185_42, k141_38_6, k141_101_28, k141_266_31, k141_38_11, k141_55_9, k141_208_14, k141_63_28, k141_92_6, k141_185_50, k141_271_57, k141_273_8, k141_54_29, k141_93_35, k141_46_29, k141_36_23

Subsystem: Cysteine Metabolism